Prostaglandin biosynthesis in Homo sapiens
Subsystem of blankName (QuantitativeBiology/ai-hackathon-humangem), a genome-scale metabolic model of Homo sapiens. It holds 71 reactions and 49 genes.

reaction | equation | compartment | EC | gene rule | PMID
Arachidonate:oxygen oxidoreductase | arachidonate + 2 O2 → prostaglandin G2 | endoplasmic reticulum | 1.14.99.1 | PTGS2 or PTGS1 | 4521806, 4776443
MAR01307 | 2 H+ + prostaglandin G2 → H2O + prostaglandin H2 | endoplasmic reticulum | 1.14.99.1 | PTGS2 or PTGS1 | 4514999
(5Z,13E)-(15S)-9alpha,11alpha-Epidioxy-15-hydroxyprosta-5,13- dienoate 6-isomerase | prostaglandin H2 → prostaglandin I2 | endoplasmic reticulum | 5.3.99.4 | PTGIS | 15115769
MAR01310 | 6-oxo-prostaglandin F1alpha ⇌ H2O + prostaglandin I2 | endoplasmic reticulum | - | - | 10534257
(5Z,13E)-(15S)-9alpha,11alpha-Epidioxy-15-hydroxyprosta-5,13-thromboxane-A2-isomerase | prostaglandin H2 → thromboxane A2 | endoplasmic reticulum | 5.3.99.5 | TBXAS1 | 7925341, 11465543
MAR01315 | H2O + thromboxane A2 ⇌ thromboxane B2 | endoplasmic reticulum | - | - | -
NAD Dependent 11-Hydroxythromboxane B2 Dehydrogenase | 11-dehydro-thromboxane B2 + H+ + NADH ⇌ NAD+ + thromboxane B2 | cytosol | - | - | -
MAR01319 | 6-oxo-prostaglandin E1 + H+ + NADH ⇌ 6-oxo-prostaglandin F1alpha + NAD+ | cytosol | - | - | -
MAR01318 | 6-oxo-prostaglandin F1alpha ⇌ H2O + prostaglandin I2 | cytosol | - | - | -
MAR01320 | 6-oxo-prostaglandin F1alpha + 2 H+ + 2 NADH ⇌ H2O + 2 NAD+ + prostaglandin F1alpha | cytosol | - | - | -
MAR01321 | H2O + prostaglandin A2 ⇌ prostaglandin E2 | cytosol | 4.2.1.- | RPP14 or SCARF2 | 10200320, 234423
MAR01324 | H2O + prostaglandin B2 ⇌ prostaglandin E2 | cytosol | - | - | 11447235
MAR01341 | H2O + prostaglandin-PGE2-glyceryl ester ⇌ glycerol + H+ + prostaglandin E2 | cytosol | 3.1.-.- | - | 11447235
MAR01342 | H2O + prostaglandin-PGE2-1-glyceryl ester ⇌ glycerol + H+ + prostaglandin E2 | cytosol | 3.1.-.- | - | 11447235
MAR01343 | H2O + prostaglandin-PGE2-3-glyceryl ester ⇌ glycerol + H+ + prostaglandin E2 | cytosol | 3.1.-.- | - | 11447235
MAR01347 | 2-arachidonoylglycerol + H2O ⇌ arachidonate + glycerol + H+ | cytosol | 3.5.1.99 | FAAH | 12023533, 11585048
fatty acylamide amidohydrolase | arachidonate + ethanolamine → anandamide + H2O | cytosol | 3.5.1.99 | FAAH | 11585048, 12023533, 12060782, 11585048
MAR01355 | arachidonate + O2 → 8-peroxy-(5Z,9E,11Z,14Z)-eicosatetraenoate + H+ | cytosol | - | - | 2123555
MAR01356 | 8-peroxy-(5Z,9E,11Z,14Z)-eicosatetraenoate + ascorbate + O2 → 5,9-cyclo-6,8-cycloperoxy-12-hydroperoxy-(10E,14Z)-eicosadienoate + monodehydroascorbate | cytosol | - | - | 2123555
MAR01357 | 5,9-cyclo-6,8-cycloperoxy-12-hydroperoxy-(10E,14Z)-eicosadienoate + 2 ascorbate → 5,9-cyclo-6,8,12-trihydroxy-(10E,14Z)-eicosadienoic acid + 2 dehydroascorbic acid + H2O | cytosol | - | - | 2123555
MAR01358 | arachidonate + O2- → 9-peroxy-(5Z,7E,11Z,14Z)-eicosatetraenoate + H+ | cytosol | - | - | 2123555
MAR01359 | 9-peroxy-(5Z,7E,11Z,14Z)-eicosatetraenoate + ascorbate + O2 → 9,11-cycloperoxy-5-hydroperoxy-(6E,14Z)-eicosadienoate + monodehydroascorbate | cytosol | - | - | 2123555
MAR01360 | 9,11-cycloperoxy-5-hydroperoxy-(6E,14Z)-eicosadienoate + 2 ascorbate → 5,9,11-trihydroxyprosta-(6E,14Z)-dien-1-oate + 2 dehydroascorbic acid + H2O | cytosol | - | - | 2123555
MAR01361 | arachidonate + O2- → 11-peroxy-(5Z,8Z,12E,14Z)-eicosatetraenoate + H+ | cytosol | - | - | 2123555
MAR01362 | 11-peroxy-(5Z,8Z,12E,14Z)-eicosatetraenoate + ascorbate + O2 → 9,11-cycloperoxy-15-hydroperoxy-(5Z,13E)-eicosadienoate + monodehydroascorbate | cytosol | - | - | 2123555
MAR01363 | 9,11,15-trihydroxyprosta-(5Z,13E)-dien-1-oate + H2O ⇌ 9,11-cycloperoxy-15-hydroperoxy-(5Z,13E)-eicosadienoate + 4 H+ | cytosol | - | - | 2123555
MAR01364 | arachidonate + O2- → 12-peroxy-(5Z,8Z,10E,14Z)-eicosatetraenoate + H+ | cytosol | - | - | 2123555
MAR01365 | 12-peroxy-(5Z,8Z,10E,14Z)-eicosatetraenoate + ascorbate + O2 → 11,15-cyclo-12,14-cycloperoxy-8-hydroperoxy-(5Z,9E)-eicosadienoate + monodehydroascorbate | cytosol | - | - | 2123555
MAR01366 | 11,15-cyclo-12,14-cycloperoxy-8-hydroperoxy-(5Z,9E)-eicosadienoate + 4 H+ ⇌ 11,15-cyclo-8,12,14-trihydroxy-(5Z,9E)-eicosadienoic acid + H2O | cytosol | - | - | 2123555
MAR01322 | prostaglandin A2 ⇌ prostaglandin C2 | cytosol | 5.3.-.- | - | 234423
MAR01323 | prostaglandin B2 ⇌ prostaglandin C2 | cytosol | 5.3.3.9 | - | 234423
(5Z,13E)-(15S)-9alpha,11alpha,15-Trihydroxyprosta-5,13-dienoate:NAD+ 15-oxidoreductase | 15-keto-prostaglandin F2alpha + H+ + NADH ⇌ NAD+ + prostaglandin F2alpha | cytosol | - | - | -
MAR01325 | NAD+ + prostaglandin F2alpha → H+ + NADH + prostaglandin H2 | cytosol | 1.1.1.188 | AKR1C3 | -
(5Z,13E)-(15S)-9alpha,11alpha-epidioxy-15-hydroxyprosta-5,13- dienoate E-isomerase | prostaglandin H2 → prostaglandin E2 | cytosol | 5.3.99.3 | PTGES3 or PTGES2 or PTGES | 10922363
(5Z,13E)-(15S)-9alpha,11alpha-epidioxy-15-hydroxyprosta-5,13- dienoate D-isomerase | prostaglandin H2 → prostaglandin D2 | cytosol | 5.3.99.2 | PTGDS or HPGDS | -
(5Z,13E)-(15S)-9alpha,11alpha,15-trihydroxyprosta-5,13-dienoate:NADP+ 11-oxidoreductase | H+ + NADPH + prostaglandin D2 ⇌ NADP+ + prostaglandin F2alpha | cytosol | 1.1.1.188 | AKR1C3 | -
MAR01326 | NADP+ + prostaglandin F2alpha → H+ + NADPH + prostaglandin H2 | cytosol | 1.1.1.188 | AKR1C3 | 12543809, 7948008
MAR01339 | 12(S)-HHT + H+ + malonic-dialdehyde ⇌ prostaglandin H2 | cytosol | 5.3.99.5 | TBXAS1 | 6812567, 6440597, 11097184, 6440597
(5Z,13E)-(15S)-9alpha,11alpha,15-trihydroxyprosta-5,13-dienoate:NADP+ 9-oxidoreductase | NADP+ + prostaglandin F2alpha → H+ + NADPH + prostaglandin E2 | cytosol | 1.1.1.184, 1.1.1.189 | DHRS4 or CBR1 or CBR3 or AKR1C3 | -
MAR01332 | H2O + prostaglandin J2 ⇌ prostaglandin D2 | cytosol | - | - | 9755286, 10200320, 10200320, 11786541, 8521498, 8521498, 11786541
MAR01334 | 15-deoxy-PGD2 + H2O ⇌ prostaglandin D2 | cytosol | - | - | 8521498, 11786541
(5Z,13E)-(15S)-9alpha,15-dihydroxy-11-oxoprosta-5,13-dienoate:NADP+ 15-oxidoreductase | 15-dehydro-prostaglandin D2 + H+ + NADPH ⇌ NADP+ + prostaglandin D2 | cytosol | - | - | -
MAR01338 | 15-deoxy-delta-12,14-PGD2 + H2O ⇌ prostaglandin D2 | cytosol | - | - | -
MAR01383 | 9-deoxy-delta12-PGD2 + H2O ⇌ 2 H+ + prostaglandin D2 | cytosol | - | - | 9755286
MAR01333 | H2O + prostaglandin J2 ⇌ prostaglandin D2 | endoplasmic reticulum | - | - | 9755286, 10200320, 10200320, 11786541, 8521498, 8521498, 11786541
MAR01335 | delta-12-prostaglandin J2 + H2O ⇌ prostaglandin D2 | endoplasmic reticulum | - | - | 9755286
MAR01337 | 13,14-dihydro-15-keto-PGD2 ⇌ 15-dehydro-prostaglandin D2 + 2 H+ | cytosol | - | - | -
MAR01344 | 15-oxo-prostaglandin E2-glyceryl ester + H+ + NADPH ⇌ NADP+ + prostaglandin-PGE2-glyceryl ester | cytosol | 1.1.1.141 | HPGD | -
MAR01345 | H2O + prostaglandin-PGB2-glyceryl ester ⇌ prostaglandin-PGE2-glyceryl ester | cytosol | - | - | 11447235
MAR01352 | 1-lyso-2-arachidonoyl-phosphatidate + H2O ⇌ 2-arachidonoylglycerol + Pi | cytosol | 3.1.3.4 | PLPP1 or LPIN2 or PLPPR2 or PLPPR4 or PLPPR3 or LPIN3 or LPIN1 or PLPP2 or PLPP5 or PLPP3 or PLPP4 | 11641243
MAR01350 | 2-arachidonoylglycerol + O2 → 12-hydroperoxyeicosatetraenoate-glyceryl-ester | cytosol | 1.14.99.1 | PTGS2 or PTGS1 | 12244105
MAR01370 | GSH + prostaglandin A2 ⇌ S-(PGA2)-glutathione | cytosol | 2.5.1.18 | MGST1 or GSTO2 or GSTP1 or MGST2 or GSTZ1 or GSTT2B or GSTM1 or GSTM5 or GSTM3 or MGST3 or PTGES or GSTO1 or HPGDS or GSTM4 or GSTA4 or GSTA3 or GSTA5 or GSTK1 or GSTM2 or GSTA1 or GSTA2 | 9755286
MAR01374 | 15-deoxy-delta-12,14-PGJ2 + H2O ⇌ delta-12-prostaglandin J2 | cytosol | - | - | -
MAR01373 | delta-12-prostaglandin J2 ⇌ prostaglandin J2 | cytosol | - | - | -
MAR01367 | GSH + prostaglandin J2 ⇌ S-(PGJ2)-glutathione | cytosol | 1.1.1.188, 2.5.1.18 | MGST1 or GSTO2 or GSTP1 or MGST2 or GSTZ1 or GSTT2B or GSTM1 or GSTM5 or GSTM3 or MGST3 or PTGES or GSTO1 or HPGDS or GSTM4 or GSTA4 or GSTA3 or GSTA5 or AKR1C3 or GSTK1 or GSTM2 or GSTA1 or GSTA2 | 9755286, 9755286
MAR01375 | 15-deoxy-prostaglandin J2 + H2O ⇌ prostaglandin J2 | cytosol | - | - | 10200320, 8521498, 11786541
MAR01376 | 15-deoxy-prostaglandin J2 + H2O ⇌ delta-12-prostaglandin J2 | cytosol | - | - | 11786541, 8521498, 11786541, 8521498
MAR01379 | delta-12-prostaglandin J2 + GSH ⇌ S-(9-deoxy-delta9,12-PGD2)-glutathione | cytosol | 2.5.1.18 | MGST1 or GSTO2 or GSTP1 or MGST2 or GSTZ1 or GSTT2B or GSTM1 or GSTM5 or GSTM3 or MGST3 or PTGES or GSTO1 or HPGDS or GSTM4 or GSTA4 or GSTA3 or GSTA5 or GSTK1 or GSTM2 or GSTA1 or GSTA2 | 9755286
MAR01382 | H+ + NADPH + S-(9-deoxy-delta9,12-PGD2)-glutathione ⇌ NADP+ + S-(11-OH-9-deoxy-delta9,12-PGD2)-glutathione | cytosol | 1.1.1.188 | AKR1C3 | 9755286
MAR01384 | 9-deoxy-delta12-PGD2 + GSH ⇌ S-(9-deoxy-delta12-PGD2)-glutathione | cytosol | 2.5.1.18 | MGST1 or GSTO2 or GSTP1 or MGST2 or GSTZ1 or GSTT2B or GSTM1 or GSTM5 or GSTM3 or MGST3 or PTGES or GSTO1 or HPGDS or GSTM4 or GSTA4 or GSTA3 or GSTA5 or GSTK1 or GSTM2 or GSTA1 or GSTA2 | 9755286
MAR01387 | H+ + NADPH + S-(9-deoxy-delta12-PGD2)-glutathione ⇌ NADP+ + S-(11-hydroxy-9-deoxy-delta12-PGD2)-glutathione | cytosol | 1.1.1.188 | AKR1C3 | 9755286
MAR01388 | dihomo-gamma-linolenate + O2 → 15-HpETrE | cytosol | 1.13.11.33 | ALOX15 or ALOX15B | -
MAR01389 | 15(S)-HETrE + H2O ⇌ 15-HpETrE + 2 H+ | cytosol | - | - | 10617998, 1329675
MAR01390 | dihomo-gamma-linolenate + 2 O2 → prostaglandin G1 | cytosol | 1.14.99.1 | PTGS2 or PTGS1 | 9115911, 9732298
MAR01391 | dihomo-gamma-linolenate + 2 O2 → prostaglandin G1 | endoplasmic reticulum | 1.14.99.1 | PTGS2 or PTGS1 | 9115911, 9732298
MAR01393 | 2 H+ + prostaglandin G1 ⇌ H2O + prostaglandin H1 | endoplasmic reticulum | 1.14.99.1 | PTGS2 or PTGS1 | -
MAR01395 | H2O + prostaglandin A1 ⇌ prostaglandin E1 | cytosol | 4.2.1.- | RPP14 or SCARF2 | 234423
MAR01394 | prostaglandin E1 ⇌ prostaglandin H1 | cytosol | 5.3.99.3 | PTGES3 or PTGES2 or PTGES | 9732298, 9115911
MAR01398 | GSH + prostaglandin A1 ⇌ S-(PGA1)-glutathione | cytosol | 2.5.1.18 | MGST1 or GSTO2 or GSTP1 or MGST2 or GSTZ1 or GSTT2B or GSTM1 or GSTM5 or GSTM3 or MGST3 or PTGES or GSTO1 or HPGDS or GSTM4 or GSTA4 or GSTA3 or GSTA5 or GSTK1 or GSTM2 or GSTA1 or GSTA2 | 9755286
MAR01401 | prostaglandin A1 ⇌ prostaglandin C1 | cytosol | 5.3.3.9 | - | 234423
MAR01402 | prostaglandin B1 ⇌ prostaglandin C1 | cytosol | 5.3.3.9 | - | 234423